One subsystem of AGORA2 Bacillus subtilis BSn5, a genome-scale metabolic model of Bacillus subtilis BSn5, version 2.01: 206 reactions and 188 genes (part 2 of 2).

reaction | equation | compartment | EC | gene rule | PMID
Transport of Glycylleucine by the Apical Pept1 Amino Acid Transporters | Glycylleucine [extracellular space] + H+ [extracellular space] → Glycylleucine [cytosol] + H+ [cytosol] | several | - | (BSN5_RS18010 or BSN5_RS18865 or BSN5_RS17960) or (BSN5_RS18000 or BSN5_RS17975) or (BSN5_RS18005 or BSN5_RS17955) or BSN5_RS18845 or (BSN5_RS17550 or BSN5_RS17990 or BSN5_RS17965) | -
Glycyl-L-methionine transport via ABC system | ATP [cytosol] + Glycyl-L-methionine [extracellular space] + H2O [cytosol] → ADP [cytosol] + Glycyl-L-methionine [cytosol] + H+ [cytosol] + phosphate [cytosol] | several | - | (BSN5_RS18010 or BSN5_RS18865 or BSN5_RS17960) or (BSN5_RS18000 or BSN5_RS17975) or (BSN5_RS18005 or BSN5_RS17955) or BSN5_RS18845 or (BSN5_RS17965 or BSN5_RS17990 or BSN5_RS17550) | -
Glycyl-L-phenylalanine transport via ABC system | ATP [cytosol] + Glycylphenylalanine [extracellular space] + H2O [cytosol] → ADP [cytosol] + Glycylphenylalanine [cytosol] + H+ [cytosol] + phosphate [cytosol] | several | - | (BSN5_RS18010 or BSN5_RS18865 or BSN5_RS17960) or (BSN5_RS17975 or BSN5_RS18000) or (BSN5_RS18005 or BSN5_RS17955) or BSN5_RS18845 or (BSN5_RS17990 or BSN5_RS17965 or BSN5_RS17550) | -
Glycyl-L-proline transport via ABC system | ATP [cytosol] + Glycylproline [extracellular space] + H2O [cytosol] → ADP [cytosol] + Glycylproline [cytosol] + H+ [cytosol] + phosphate [cytosol] | several | - | (BSN5_RS18010 or BSN5_RS18865 or BSN5_RS17960) or (BSN5_RS17975 or BSN5_RS18000) or (BSN5_RS18005 or BSN5_RS17955) or BSN5_RS18845 or (BSN5_RS17990 or BSN5_RS17965 or BSN5_RS17550) | -
Glycyl-L-tyrosine transport via ABC system | ATP [cytosol] + Glycyl-L-tyrosine [extracellular space] + H2O [cytosol] → ADP [cytosol] + Glycyl-L-tyrosine [cytosol] + H+ [cytosol] + phosphate [cytosol] | several | - | (BSN5_RS17960 or BSN5_RS18010 or BSN5_RS18865) or (BSN5_RS18000 or BSN5_RS17975) or (BSN5_RS17955 or BSN5_RS18005) or BSN5_RS18845 or (BSN5_RS17965 or BSN5_RS17990 or BSN5_RS17550) | -
Glycine Reversible Transport via Proton Symport | Glycine [extracellular space] + H+ [extracellular space] ⇌ Glycine [cytosol] + H+ [cytosol] | several | - | BSN5_RS08025 or BSN5_RS14630 or BSN5_RS04195 | -
glycine reversible transport via sodium symport | Glycine [extracellular space] + Sodium [extracellular space] ⇌ Glycine [cytosol] + Sodium [cytosol] | several | - | BSN5_RS16050 | -
guanine transport in via proton symport | Guanine [extracellular space] + H+ [extracellular space] → Guanine [cytosol] + H+ [cytosol] | several | - | - | -
H2O Transport via Diffusion | H2O [extracellular space] ⇌ H2O [cytosol] | several | - | - | -
Heme transport via ABC system | ATP [cytosol] + H2O [cytosol] + Protoheme [extracellular space] → ADP [cytosol] + H+ [cytosol] + Protoheme [cytosol] + phosphate [cytosol] | several | 3.6.3.41 | BSN5_RS15940 and BSN5_RS15935 and (BSN5_RS17420 or BSN5_RS15945) | -
hexanesulfonate transport via ABC system | ATP [cytosol] + H2O [cytosol] + hexanesulfonate [extracellular space] → ADP [cytosol] + H+ [cytosol] + hexanesulfonate [cytosol] + phosphate [cytosol] | several | - | BSN5_RS16675 and BSN5_RS16670 and BSN5_RS16665 | -
Mercury (Hg+2) ABC transporter | ATP [cytosol] + H2O [cytosol] + Hg2+ [cytosol] → ADP [cytosol] + H+ [cytosol] + Hg2+ [extracellular space] + phosphate [cytosol] | several | - | BSN5_RS19330 or BSN5_RS07750 or BSN5_RS07755 | -
Hypoxanthine Transport | Hypoxanthine [extracellular space] ⇌ Hypoxanthine [cytosol] | several | - | BSN5_RS05780 | -
L-isoleucine reversible transport via proton symport | H+ [extracellular space] + L-isoleucine [extracellular space] ⇌ H+ [cytosol] + L-isoleucine [cytosol] | several | - | (BSN5_RS03940 or BSN5_RS05585) or (BSN5_RS03950 or BSN5_RS03945) | -
Transport of Inositol via Proton Symport | H+ [extracellular space] + myo-inositol [extracellular space] ⇌ H+ [cytosol] + myo-inositol [cytosol] | several | 2.6.1.42 | (BSN5_RS10990 or BSN5_RS15260) or BSN5_RS10940 | -
isethionate transport via ABC system | ATP [cytosol] + H2O [cytosol] + Isethionic acid [extracellular space] → ADP [cytosol] + H+ [cytosol] + Isethionic acid [cytosol] + phosphate [cytosol] | several | - | BSN5_RS16675 and BSN5_RS16665 and BSN5_RS16670 | -
Isoniazid permease | Isoniazid [extracellular space] ⇌ Isoniazid [cytosol] | several | - | - | -
Lactulose transport via proton symport | H+ [extracellular space] + Lactulose [extracellular space] ⇌ H+ [cytosol] + Lactulose [cytosol] | several | - | - | -
lactose transport via ABC system (import) | ATP [cytosol] + H2O [cytosol] + Lactose [extracellular space] → ADP [cytosol] + H+ [cytosol] + Lactose [cytosol] + phosphate [cytosol] | several | - | BSN5_RS15655 and BSN5_RS15665 and BSN5_RS15660 | -
L-cysteate transport via ABC system | L-cysteate(1-) [extracellular space] + ATP [cytosol] + H2O [cytosol] → L-cysteate(1-) [cytosol] + ADP [cytosol] + H+ [cytosol] + phosphate [cytosol] | several | - | BSN5_RS16675 and BSN5_RS16665 and BSN5_RS16670 | -
L-leucine reversible transport via proton symport | H+ [extracellular space] + L-leucine [extracellular space] ⇌ H+ [cytosol] + L-leucine [cytosol] | several | - | (BSN5_RS03940 or BSN5_RS05585) or (BSN5_RS03945 or BSN5_RS03950) | -
L-lysine transport out via proton antiport reversible | H+ [extracellular space] + L-lysine [cytosol] ⇌ H+ [cytosol] + L-lysine [extracellular space] | several | - | BSN5_RS17695 or BSN5_RS13385 | -
L-Lactate Reversible Transport via Proton Symport | H+ [extracellular space] + L-lactate [extracellular space] ⇌ H+ [cytosol] + L-lactate [cytosol] | several | - | BSN5_RS08115 | -
na1[c]/malate symporter | L-malate [extracellular space] + Sodium [extracellular space] ⇌ L-malate [cytosol] + Sodium [cytosol] | several | - | BSN5_RS15965 | -
L-malate reversible transport via proton symport | H+ [extracellular space] + L-malate [extracellular space] ⇌ H+ [cytosol] + L-malate [cytosol] | several | - | BSN5_RS15965 | -
maltohexaose transport via ABC system | ATP [cytosol] + H2O [cytosol] + Maltohexaose [extracellular space] → ADP [cytosol] + H+ [cytosol] + Maltohexaose [cytosol] + phosphate [cytosol] | several | - | (BSN5_RS08095 or BSN5_RS08320) or (BSN5_RS08315 or BSN5_RS08090) or BSN5_RS13265 or (BSN5_RS08325 or BSN5_RS08100) | -
Maltotriose transport via ABC system | ATP [cytosol] + H2O [cytosol] + maltotriose [extracellular space] → ADP [cytosol] + H+ [cytosol] + maltotriose [cytosol] + phosphate [cytosol] | several | 3.6.3 | (BSN5_RS08325 or BSN5_RS08100) and (BSN5_RS08090 or BSN5_RS08315) and (BSN5_RS08095 or BSN5_RS08320) and BSN5_RS13265 | -
maltose transport via ABC system | ATP [cytosol] + H2O [cytosol] + Maltose [extracellular space] → ADP [cytosol] + H+ [cytosol] + Maltose [cytosol] + phosphate [cytosol] | several | 3.6.3.19 | BSN5_RS13265 or (BSN5_RS05915 and BSN5_RS05920 and BSN5_RS05910) or (BSN5_RS07250 or BSN5_RS10490) or (BSN5_RS15655 and BSN5_RS15660 and BSN5_RS15665) or ((BSN5_RS08100 or BSN5_RS08325) and (BSN5_RS08095 or BSN5_RS08320) and (BSN5_RS08090 or BSN5_RS08315)) | -
maltose transport via PEP:Pyr PTS | Maltose [extracellular space] + Phosphoenolpyruvate [cytosol] → Maltose 6-phosphate [cytosol] + Pyruvate [cytosol] | several | - | BSN5_RS16275 and BSN5_RS14410 and BSN5_RS16275 and BSN5_RS19370 | -
Malate transport via proton symport (2 H) | 2 H+ [extracellular space] + L-malate [extracellular space] → 2 H+ [cytosol] + L-malate [cytosol] | several | - | BSN5_RS14120 | -
mannotriose transport via ABC transporter | ATP [cytosol] + H2O [cytosol] + mannotriose (beta-1,4) [extracellular space] → ADP [cytosol] + H+ [cytosol] + mannotriose (beta-1,4) [cytosol] + phosphate [cytosol] | several | - | - | -
Melibiose transport in via symport, reversible | H+ [extracellular space] + Melibiose [extracellular space] ⇌ H+ [cytosol] + Melibiose [cytosol] | several | - | BSN5_RS18480 | -
Methanol Diffusion | methanol [extracellular space] ⇌ methanol [cytosol] | several | - | - | -
L-methionyl-L-alanine transport via ABC system | ATP [cytosol] + H2O [cytosol] + L-methionyl-L-alanine [extracellular space] → ADP [cytosol] + H+ [cytosol] + L-methionyl-L-alanine [cytosol] + phosphate [cytosol] | several | - | (BSN5_RS17960 or BSN5_RS18010 or BSN5_RS18865) or (BSN5_RS17975 or BSN5_RS18000) or (BSN5_RS17955 or BSN5_RS18005) or BSN5_RS18845 or (BSN5_RS17550 or BSN5_RS17990 or BSN5_RS17965) | -
D-methionine transport via ABC system | ATP [cytosol] + H2O [cytosol] + D-Methionine [extracellular space] → ADP [cytosol] + H+ [cytosol] + D-Methionine [cytosol] + phosphate [cytosol] | several | - | unknown gene and (BSN5_RS16815 or BSN5_RS07340) and BSN5_RS07345 | -
L-methionine S-oxide transport via ABC system | ATP [cytosol] + H2O [cytosol] + L-Methionine Sulfoxide [extracellular space] → ADP [cytosol] + H+ [cytosol] + L-Methionine Sulfoxide [cytosol] + phosphate [cytosol] | several | - | (BSN5_RS16815 or BSN5_RS07340) and unknown gene and BSN5_RS07345 | -
L-methionine R-oxide transport via ABC system | ATP [cytosol] + H2O [cytosol] + L-methionine-R-sulfoxide [extracellular space] → ADP [cytosol] + H+ [cytosol] + L-methionine-R-sulfoxide [cytosol] + phosphate [cytosol] | several | - | unknown gene and (BSN5_RS07340 or BSN5_RS16815) and BSN5_RS07345 | -
L-methionine transport via ABC system | ATP [cytosol] + H2O [cytosol] + L-methionine [extracellular space] → ADP [cytosol] + H+ [cytosol] + L-methionine [cytosol] + phosphate [cytosol] | several | - | BSN5_RS07345 and unknown gene and (BSN5_RS16815 or BSN5_RS07340) | -
Menaquinone Secretion/ Uptake (Menaquinone 8) | Menaquinone 8 [cytosol] ⇌ Menaquinone 8 [extracellular space] | several | - | - | -
mannitol transport via PEP:Pyr PTS | D-Mannitol [extracellular space] + Phosphoenolpyruvate [cytosol] → D-Mannitol 1-phosphate [cytosol] + Pyruvate [cytosol] | several | - | BSN5_RS14410 and (BSN5_RS13855 or BSN5_RS13860) and BSN5_RS19370 and (BSN5_RS13860 or BSN5_RS13855) and (BSN5_RS13860 or BSN5_RS13855) | -
manganese transport via ABC system | ATP [cytosol] + H2O [cytosol] + Mn2+ [extracellular space] → ADP [cytosol] + H+ [cytosol] + Mn2+ [cytosol] + phosphate [cytosol] | several | 3.6.3.35 | BSN5_RS06150 and BSN5_RS06155 and BSN5_RS06160 and BSN5_RS06165 | -
manganese transport in via proton symport | H+ [extracellular space] + Mn2+ [extracellular space] → H+ [cytosol] + Mn2+ [cytosol] | several | - | BSN5_RS14065 | -
molybdate transport via ABC system | ATP [cytosol] + H2O [cytosol] + Molybdate [extracellular space] → ADP [cytosol] + H+ [cytosol] + Molybdate [cytosol] + phosphate [cytosol] | several | 3.6.3.29 | BSN5_RS07690 | -
MOPS transport via ABC system | ATP [cytosol] + H2O [cytosol] + 3-(n-Morpholino)Propanesulfonic Acid [extracellular space] → ADP [cytosol] + H+ [cytosol] + 3-(n-Morpholino)Propanesulfonic Acid [cytosol] + phosphate [cytosol] | several | - | BSN5_RS16675 and BSN5_RS16670 and BSN5_RS16665 | -
Menaquinone 7 secretion | Menaquinone 7 [cytosol] → Menaquinone 7 [extracellular space] | several | - | - | -
methanesulfonate transport via ABC system (periplasm) | ATP [cytosol] + H2O [cytosol] + methanesulfonate [extracellular space] → ADP [cytosol] + H+ [cytosol] + methanesulfonate [cytosol] + phosphate [cytosol] | several | - | BSN5_RS16675 and BSN5_RS16665 and BSN5_RS16670 | -
sodium transport out via proton antiport | H+ [extracellular space] + Sodium [cytosol] → H+ [cytosol] + Sodium [extracellular space] | several | - | BSN5_RS17165 or (BSN5_RS07715 or BSN5_RS18105) or ((BSN5_RS18105 or BSN5_RS07715) and BSN5_RS17090) | -
Transport of Ammonium ion | Ammonium [extracellular space] ⇌ Ammonium [cytosol] | several | 3.2.1.18 | - | -
nitrite transport in via proton symport, reversible | H+ [extracellular space] + Nitrite [extracellular space] ⇌ H+ [cytosol] + Nitrite [cytosol] | several | - | (BSN5_RS13505 or BSN5_RS04020) or BSN5_RS10075 | -
nitrate transport via ABC system | ATP [cytosol] + H2O [cytosol] + Nitrate [extracellular space] → ADP [cytosol] + H+ [cytosol] + Nitrate [cytosol] + phosphate [cytosol] | several | - | - | -
nitrate transport in via proton symport | H+ [extracellular space] + Nitrate [extracellular space] → H+ [cytosol] + Nitrate [cytosol] | several | - | BSN5_RS13505 or BSN5_RS04020 | -
O2 transport in via diffusion | O2 [extracellular space] → O2 [cytosol] | several | - | - | -
Oxalate secretion by diffusion | oxalate(2-) [cytosol] → oxalate(2-) [extracellular space] | several | - | - | -
Lead (Pb+2) ABC transporter | ATP [cytosol] + H2O [cytosol] + Lead [cytosol] → ADP [cytosol] + H+ [cytosol] + Lead [extracellular space] + phosphate [cytosol] | several | - | BSN5_RS07755 or BSN5_RS19330 or BSN5_RS07750 | -
phosphate transport via ABC system | ATP [cytosol] + H2O [cytosol] + phosphate [extracellular space] → ADP [cytosol] + H+ [cytosol] + 2 phosphate [cytosol] | several | 3.6.3.27 | BSN5_RS03030 and BSN5_RS03020 and BSN5_RS03025 and (BSN5_RS03015 or BSN5_RS03010) | -
PIt6b irreversible | H+ [extracellular space] + phosphate [extracellular space] → H+ [cytosol] + phosphate [cytosol] | several | - | BSN5_RS18780 | -
PIt7ir | 3 Sodium [extracellular space] + phosphate [extracellular space] → 3 Sodium [cytosol] + phosphate [cytosol] | several | - | BSN5_RS03245 | -
Diphosphate export via proton symport | H+ [cytosol] + Diphosphate [cytosol] → H+ [extracellular space] + Diphosphate [extracellular space] | several | - | BSN5_RS18780 | -
proline transporter | Sodium [extracellular space] + L-proline [extracellular space] ⇌ Sodium [cytosol] + L-proline [cytosol] | several | - | BSN5_RS15505 or BSN5_RS13450 | -
Transport of Pyridoxamine via Diffusion | Pyridoxamine [extracellular space] ⇌ Pyridoxamine [cytosol] | several | - | - | -
Transport of Pyridoxine via Diffusion | Pyridoxine [extracellular space] ⇌ Pyridoxine [cytosol] | several | - | - | -
Transport of Pyridoxal | Pyridoxal [extracellular space] ⇌ Pyridoxal [cytosol] | several | - | - | -
raffinose transport via ABC system (import) | ATP [cytosol] + H2O [cytosol] + Raffinose [extracellular space] → ADP [cytosol] + H+ [cytosol] + phosphate [cytosol] + Raffinose [cytosol] | several | - | - | -
riboflavin transport in via proton symport reversible | H+ [extracellular space] + Riboflavin [extracellular space] ⇌ H+ [cytosol] + Riboflavin [cytosol] | several | - | BSN5_RS01990 | -
salicin transport via PEP:Pyr PTS | Phosphoenolpyruvate [cytosol] + Salicin [extracellular space] → Pyruvate [cytosol] + Salicin 6-phosphate [cytosol] | several | - | BSN5_RS14410 and BSN5_RS10715 and BSN5_RS10715 and BSN5_RS10715 and BSN5_RS19370 | -
L-sorbitol transport via passive diffusion | L-Sorbitol (iMM904) [extracellular space] ⇌ L-Sorbitol (iMM904) [cytosol] | several | - | BSN5_RS15225 | -
D sorbitol transport via PEPPyr PTS | Phosphoenolpyruvate [cytosol] + D-glucitol [extracellular space] → Pyruvate [cytosol] + D-Sorbitol 6-phosphate [cytosol] | several | - | unknown gene and BSN5_RS14410 and unknown gene and BSN5_RS19370 and unknown gene | -
D sorbitol transport in via proton symport | H+ [extracellular space] + D-glucitol [extracellular space] ⇌ H+ [cytosol] + D-glucitol [cytosol] | several | - | BSN5_RS15225 | -
L-serine reversible transport via proton symport | H+ [extracellular space] + L-serine [extracellular space] ⇌ H+ [cytosol] + L-serine [cytosol] | several | - | BSN5_RS04195 or BSN5_RS14630 or BSN5_RS08025 | -
sulfate transport in via proton symport | H+ [extracellular space] + sulfate [extracellular space] ⇌ H+ [cytosol] + sulfate [cytosol] | several | - | BSN5_RS20235 or (BSN5_RS12610 or BSN5_RS08350) | -
stachyose transport via ABC system (import) | ATP [cytosol] + H2O [cytosol] + Stachyose [extracellular space] → ADP [cytosol] + H+ [cytosol] + phosphate [cytosol] + Stachyose [cytosol] | several | - | - | -
succinate transport via proton symport (2 H) | 2 H+ [extracellular space] + Succinate [extracellular space] → 2 H+ [cytosol] + Succinate [cytosol] | several | - | BSN5_RS14120 | -
succinate transport via proton symport | H+ [extracellular space] + Succinate [extracellular space] ⇌ H+ [cytosol] + Succinate [cytosol] | several | - | - | -
sucrose transport via PEP:Pyr PTS | Phosphoenolpyruvate [cytosol] + Sucrose [extracellular space] → Pyruvate [cytosol] + Sucrose 6-phosphate [cytosol] | several | 2.7.1.69 | (BSN5_RS10070 or BSN5_RS10265) and (BSN5_RS10265 or BSN5_RS10070) and BSN5_RS14410 and BSN5_RS19370 | -
sulfoacetate transport via ABC system | ATP [cytosol] + H2O [cytosol] + sulfoacetate [extracellular space] → ADP [cytosol] + H+ [cytosol] + phosphate [cytosol] + sulfoacetate [cytosol] | several | - | BSN5_RS16675 and BSN5_RS16670 and BSN5_RS16665 | -
taurine transport via ABC system | ATP [cytosol] + H2O [cytosol] + Taurine [extracellular space] → ADP [cytosol] + H+ [cytosol] + phosphate [cytosol] + Taurine [cytosol] | several | 3.6.3.36 | BSN5_RS16675 and BSN5_RS16665 and BSN5_RS16670 | -
thiamine transport via ABC system | ATP [cytosol] + H2O [cytosol] + Thiamin [extracellular space] → ADP [cytosol] + H+ [cytosol] + phosphate [cytosol] + Thiamin [cytosol] | several | - | BSN5_RS18980 and BSN5_RS18975 and BSN5_RS18990 | -
trehalose transport via PEP:Pyr PTS | Phosphoenolpyruvate [cytosol] + Trehalose [extracellular space] → Pyruvate [cytosol] + alpha,alpha-Trehalose 6-phosphate [cytosol] | several | 2.7.1.69 | BSN5_RS16075 and BSN5_RS14410 and BSN5_RS16075 and BSN5_RS19370 | -
L-tryptophan reversible transport via proton symport | H+ [extracellular space] + L-tryptophan [extracellular space] ⇌ H+ [cytosol] + L-tryptophan [cytosol] | several | - | BSN5_RS17260 | -
uracil transport in via proton symport | H+ [extracellular space] + uracil [extracellular space] → H+ [cytosol] + uracil [cytosol] | several | - | BSN5_RS20180 | -
L-valine reversible transport via proton symport | H+ [extracellular space] + L-valine [extracellular space] ⇌ H+ [cytosol] + L-valine [cytosol] | several | - | (BSN5_RS03940 or BSN5_RS05585) or (BSN5_RS03945 or BSN5_RS03950) | -
xanthine transport in via proton symport | H+ [extracellular space] + Xanthine [extracellular space] → H+ [cytosol] + Xanthine [cytosol] | several | - | BSN5_RS07185 or BSN5_RS07180 or BSN5_RS10030 or BSN5_RS01480 | -
D-xylose transport via ABC system | ATP [cytosol] + H2O [cytosol] + aldehydo-D-xylose [extracellular space] → ADP [cytosol] + H+ [cytosol] + phosphate [cytosol] + aldehydo-D-xylose [cytosol] | several | - | - | -
D-Xylose Reversible Transport | aldehydo-D-xylose [extracellular space] ⇌ aldehydo-D-xylose [cytosol] | several | - | BSN5_RS08000 or BSN5_RS00080 | -
Major Facilitator(MFS) TCDB:2.A.1.14.6 | Chloride [extracellular space] ⇌ Chloride [cytosol] | several | - | - | -
7-Aminoclonazepam transport, reversible, hypothetical reaction | 7-Aminoclonazepam [extracellular space] ⇌ 7-Aminoclonazepam [cytosol] | several | - | - | -
7-Amino Nitrozepam transport, reversible, hypothetical reaction | 7-Amino Nitrozepam [extracellular space] ⇌ 7-Amino Nitrozepam [cytosol] | several | - | - | -
Chloramphenicol transport, reversible, hypothetical reaction | Chloramphenicol [extracellular space] ⇌ Chloramphenicol [cytosol] | several | - | - | -
Clonazepam transport, reversible, hypothetical reaction | Clonazepam [extracellular space] ⇌ Clonazepam [cytosol] | several | - | - | -
Nitrosochloramphenicol transport, reversible, hypothetical reaction | Nitrosochloramphenicol [extracellular space] ⇌ Nitrosochloramphenicol [cytosol] | several | - | - | -
Nitrazepam transport, reversible, hypothetical reaction | Nitrazepam, Benzalin, Neozepam [extracellular space] ⇌ Nitrazepam, Benzalin, Neozepam [cytosol] | several | - | - | -
Adenosylcobalamin transport via ABC system | Adenosylcobalamin [extracellular space] + ATP [cytosol] + H2O [cytosol] → Adenosylcobalamin [cytosol] + ADP [cytosol] + H+ [cytosol] + phosphate [cytosol] | several | - | BSN5_RS07575 and BSN5_RS07570 and BSN5_RS07565 | -
Release of B12 by SIMPle Diffusion | Adenosylcobalamin [cytosol] → Adenosylcobalamin [extracellular space] | several | - | - | -
Cob(1)alamin transport via ABC system | ATP [cytosol] + Cob(I)alamin [extracellular space] + H2O [cytosol] → ADP [cytosol] + Cob(I)alamin [cytosol] + H+ [cytosol] + phosphate [cytosol] | several | 3.6.3.33 | unknown gene and BSN5_RS07570 and BSN5_RS07575 and BSN5_RS07565 | -
Cobalamin secretion | Cob(I)alamin [cytosol] → Cob(I)alamin [extracellular space] | several | - | - | -
Copper transport via ABC system | ATP [cytosol] + Cu2+ [extracellular space] + H2O [cytosol] → ADP [cytosol] + Cu2+ [cytosol] + H+ [cytosol] + phosphate [cytosol] | several | 3.6.3.4 | BSN5_RS07755 or BSN5_RS07750 or BSN5_RS19330 | -
Copper export via ATPase | ATP [cytosol] + Cu2+ [cytosol] + H2O [cytosol] → ADP [cytosol] + Cu2+ [extracellular space] + H+ [cytosol] + phosphate [cytosol] | several | 3.6.3, 3.6.3.4 | BSN5_RS19330 or BSN5_RS07750 or BSN5_RS07755 | -
glucose/mannose:H+ permease | D-Glutamate [extracellular space] + H+ [cytosol] + D-Mannose [cytosol] ⇌ D-Glutamate [cytosol] + H+ [extracellular space] + D-Mannose [extracellular space] | several | - | BSN5_RS17515 | -
mannose transport via ABC transporter | ATP [cytosol] + H2O [cytosol] + D-Mannose [extracellular space] → ADP [cytosol] + H+ [cytosol] + D-Mannose [cytosol] + phosphate [cytosol] | several | - | - | -
D-mannose transport in via proton symport reversible | H+ [extracellular space] + D-Mannose [extracellular space] ⇌ H+ [cytosol] + D-Mannose [cytosol] | several | - | BSN5_RS17515 | -
D-mannose transport via PEP:Pyr PTS | D-Mannose [extracellular space] + Phosphoenolpyruvate [cytosol] → D-Mannose 6-phosphate [cytosol] + Pyruvate [cytosol] | several | - | BSN5_RS04170 or (BSN5_RS18315 and BSN5_RS14410 and (BSN5_RS04175 or BSN5_RS18315) and (BSN5_RS18315 or BSN5_RS04185) and BSN5_RS19370) | -
Fumarate transport via diffusion | Fumarate [cytosol] ⇌ Fumarate [extracellular space] | several | - | BSN5_RS14105 | -
Fumarate transport via proton symport (2 H) | Fumarate [extracellular space] + 2 H+ [extracellular space] → Fumarate [cytosol] + 2 H+ [cytosol] | several | - | BSN5_RS14120 | -
magnesium transport via ABC system | ATP [cytosol] + H2O [cytosol] + magnesium [extracellular space] → ADP [cytosol] + H+ [cytosol] + magnesium [cytosol] + phosphate [cytosol] | several | 3.6.3.2 | - | -
magnesium transport in/out via permease (no H+) | magnesium [cytosol] ⇌ magnesium [extracellular space] | several | - | BSN5_RS16180 or BSN5_RS02900 | -
D-ribose transport out via ABC system | ATP [cytosol] + H2O [cytosol] + D-ribose [cytosol] → ADP [cytosol] + H+ [cytosol] + phosphate [cytosol] + D-ribose [extracellular space] | several | - | BSN5_RS08980 and BSN5_RS08970 and BSN5_RS08965 and BSN5_RS08975 | -
D-ribose transport via ABC system | ATP [cytosol] + H2O [cytosol] + D-ribose [extracellular space] → ADP [cytosol] + H+ [cytosol] + phosphate [cytosol] + D-ribose [cytosol] | several | 3.6.3.17 | BSN5_RS08975 and BSN5_RS08965 and BSN5_RS08970 and BSN5_RS08980 | -

Subsystem: Transport, extracellular